A KEGG organism pathway
Organism: Nitrobacter winogradskyi (Prokaryotes > Bacteria > Alphaproteobacteria > Nitrobacter)
Derived from the reference map by orthology, which does not show that the pathway is active here.
Only part of this genome's gene assignments is listed here.

## Reaction sequence 1
1. Sulfate => Adenylyl sulfate. ATP + Sulfate <=> Diphosphate + Adenylyl sulfate (R00529, EC 2.7.7.4). Catalysed by bifunctional enzyme CysN/CysC: Nwi_2764; sulfate adenylyltransferase subunit 2: Nwi_2763.
2. Adenylyl sulfate => 3'-Phosphoadenylyl sulfate. ATP + Adenylyl sulfate <=> ADP + 3'-Phosphoadenylyl sulfate (R00509, EC 2.7.1.25). Catalysed by bifunctional enzyme CysN/CysC: Nwi_2764.
3. 3'-Phosphoadenylyl sulfate => Sulfite. Thioredoxin + 3'-Phosphoadenylyl sulfate <=> Thioredoxin disulfide + Sulfite + Adenosine 3',5'-bisphosphate (R02021, EC 1.8.4.8). Catalysed by phosphoadenosine phosphosulfate reductase: Nwi_2761.
4. Sulfite => Hydrogen sulfide. Hydrogen sulfide + 3 NADP+ + 3 H2O <=> Sulfite + 3 NADPH + 3 H+ (R00858, EC 1.8.1.2). Catalysed by sulfite reductase (NADPH) flavoprotein alpha-component: Nwi_0590; sulfite reductase (NADPH) hemoprotein beta-component: Nwi_0591.

## Further reactions
  Thiosulfate => Sulfate. Thiosulfate + 5 H2O + 8 Ferricytochrome c <=> 2 Sulfate + 8 Ferrocytochrome c + 10 H+ (R10151). Catalysed by sulfane dehydrogenase subunit SoxC: Nwi_2988; S-disulfanyl-L-cysteine oxidoreductase SoxD: Nwi_2987.
  Hydrogen sulfide => L-Cysteine. O-Acetyl-L-serine + Hydrogen sulfide <=> L-Cysteine + Acetate (R00897, EC 2.5.1.47). Catalysed by cysteine synthase: Nwi_1525, Nwi_1794.

This pathway is Sulfur cycle - Nitrobacter winogradskyi.
KEGG pathway nwi01320
Class: Pathway map

## Modules complete in this genome
  Cysteine biosynthesis, serine => cysteine (M00021)
  Assimilatory sulfate reduction, sulfate => H2S (M00176)
